Lactobacillus rhamnosus strain 893_LRHA (Tjmoutinho/Lactobacillus): Sphingolipid metabolism
Organism: Lacticaseibacillus rhamnosus
4 reactions and 4 genes.
The model file names no subsystems; reactions are grouped by the subsystem or pathway that their identifiers have in BiGG, VMH, KEGG or MetaCyc, so a group may be only a fragment of its pathway.

reaction | equation | compartment | EC | gene rule | PMID
beta-D-Galactosyl-1,4-beta-D-glucosylceramide galactohydrolase | H2O + LacCer ⇌ Galactose + Glucocerebroside | cytosol | 3.2.1.23 | 47715__SBML_DOTqSBML_DOT__peg_._234 | -
beta-D-Galactosyl-1,4-beta-D-glucosylceramide galactohydrolase | H2O + LacCer ⇌ beta D-Galactose + Glucocerebroside | cytosol | 3.2.1.23 | 47715__SBML_DOTqSBML_DOT__peg_._234 | -
Sphingomyelin cholinephosphohydrolase | H2O + Sphingomyelin ⇌ H+ + Ceramide + Phosphocholine | cytosol | 3.1.4.12 | 47715__SBML_DOTqSBML_DOT__peg_._927 | -
Acylneuraminyl hydrolase | Neu5Ac + Cerebroside ⇌ H2O + GM4 | cytosol | 3.2.1.18 | 47715__SBML_DOTqSBML_DOT__peg_._2133 or 47715__SBML_DOTqSBML_DOT__peg_._2497 | -

Genes: 47715__SBML_DOTqSBML_DOT__peg_._234, 47715__SBML_DOTqSBML_DOT__peg_._927, 47715__SBML_DOTqSBML_DOT__peg_._2133, 47715__SBML_DOTqSBML_DOT__peg_._2497